Lysine metabolism in an organism or community that the file does not name
Subsystem of SRR9222117.asm1 (Gibbons-Lab/2021_microbiome_course_data), a genome-scale metabolic model of an organism or community that the file does not name. It holds 5 reactions and 2 genes.
The model file names no subsystems; reactions are grouped by the subsystem or pathway that their identifiers have in BiGG, VMH, KEGG or MetaCyc, so a group may be only a fragment of its pathway.

1. Cadaverine aminotranferase
   1,5-Diaminopentane + 2-Oxoglutarate → L-Glutamate + H2O + H+ + Piperideine  (cytosol)
   MetaNetX MNXR97139

2. 5-aminopentanoate:2-oxoglutarate aminotransferase, EC 2.6.1.48
   5-Aminopentanoate + 2-Oxoglutarate ⇌ L-Glutamate + 5-Oxopentanoate  (cytosol)
   Genes: k141_79_220
   Rhea 10212, 10213; KEGG R02274; MetaNetX MNXR95904

3. Glutarate-semialdehyde:NAD+ oxidoreductase, EC 1.2.1.20
   H2O + NAD+ + 5-Oxopentanoate ⇌ Glutarate + 2 H+ + NADH  (cytosol)
   Rhea 12064, 12065; KEGG R02401; MetaNetX MNXR102248

4. Glutarate hydroxylase
   2-Oxoglutarate + Glutarate + O2 → (S)-2-Hydroxyglutarate + CO2 + Succinate  (cytosol)

5. Piperideine dehydrogenase, EC 1.5.1
   2 H2O + NAD+ + Piperideine → 5-Aminopentanoate + H+ + NADH  (cytosol)
   Genes: k141_116_34
   MetaNetX MNXR103138

Genes: k141_79_220, k141_116_34